DL (cumbof/muODE): Reactions with no subsystem (part 1 of 2)
Organism: an organism or community that the file does not name
352 reactions and 83 genes.

1. trehalose transport via PEP:Pyr PTS (rxn02005_c0)
   Phosphoenolpyruvate [cytosol] + TRHL [extracellular space] => Pyruvate [cytosol] + Trehalose 6-phosphate [cytosol]
   Genes: CP102280_1_297 or CP102280_1_588

2. pyruvate reversible transport via proton symport (rxn05469_c0)
   H+ [extracellular space] + Pyruvate [extracellular space] <=> H+ [cytosol] + Pyruvate [cytosol]
   Genes: CP102280_1_314

3. (R)-Lactate:NAD+ oxidoreductase (rxn00500_c0), EC 1.1.1.28
   NAD + D-Lactate <=> H+ + Pyruvate + NADH  (cytosol)

4. ATP phosphohydrolase (polar-amino-acid-importing) (rxn05146_c0), EC 3.6.3.21
   H2O [cytosol] + ATP [cytosol] + L-Glutamate [extracellular space] => Phosphate [cytosol] + H+ [cytosol] + ADP [cytosol] + L-Glutamate [cytosol]
   Genes: CP102280_1_1185 or CP102280_1_2169 or CP102280_1_217 or CP102280_1_350 or CP102280_1_480 or CP102280_1_516

5. GLUt2 (rxn05297_c0)
   L-Glutamate [extracellular space] + H+ [extracellular space] <=> H+ [cytosol] + L-Glutamate [cytosol]
   Genes: CP102280_1_1427 or CP102280_1_365

6. Na+/glutamate symport (rxn05298_c0)
   L-Glutamate [extracellular space] + Na+ [extracellular space] <=> L-Glutamate [cytosol] + Na+ [cytosol]
   Genes: CP102280_1_1427 or CP102280_1_365

7. Bacterial Gram-positive biomass reaction (bio1)
   36.5027 H2O + 0.00443444 TPP + 0.00443444 Riboflavin + 41.3099 ATP + 0.00443444 NAD + 0.00443444 GSH + 0.00443444 NADP + 0.302882 L-Glutamate + 0.302882 L-Glutamine + 0.0434227 UTP + 0.00443444 FAD + 0.131708 L-Methionine + 0.00443444 S-Adenosyl-L-methionine + 0.00443444 CoA + 0.25153 L-Serine + 0.310489 L-Alanine + 0.065235 GTP + 0.172124 L-Aspartate + 0.475006 Glycine + 0.37563 L-Lysine + 0.172124 L-Asparagine + 0.00729445 Sulfate + 0.224427 L-Arginine + 0.0401912 CTP + 0.063239 L-Tryptophan + 0.204457 L-Phenylalanine + 0.128855 L-Tyrosine + 0.216819 L-Threonine + 0.0660919 L-Cysteine + 0.00443444 Tetrahydrofolate + 0.00443444 10-Formyltetrahydrofolate + 0.403208 L-Leucine + 0.0142772 dATP + 0.00443444 Putrescine + 0.0950963 L-Histidine + 0.357086 L-Valine + 0.186864 L-Proline + 0.0277901 dCTP + 0.0277901 dGTP + 0.0142772 TTP + 0.313818 L-Isoleucine + 0.00443444 Calomide + 0.00729445 Cl- + 0.00189232 Bactoprenyl diphosphate + 0.00443444 Pyridoxal phosphate + 0.00443444 Heme + 0.00729445 Mn2+ + 0.00729445 Zn2+ + 0.00729445 Co2+ + 0.00443444 Spermidine + 0.00729445 fe3 + 0.00443444 ACP + 0.00729445 Ca2+ + 0.00729445 Cu2+ + 0.00729445 Fe2+ + 0.00729445 K+ + 0.00443444 Menaquinone 8 + 0.00729445 Mg + 0.00443444 5-Methyltetrahydrofolate + 0.00443444 2-Demethylmenaquinone 8 + 0.00443444 Siroheme + 0.00868943 Phosphatidylglycerol dioctadecanoyl + 0.00868943 Stearoylcardiolipin (B. subtilis) + 0.00868943 Diisoheptadecanoylphosphatidylglycerol + 0.00868943 Isoheptadecanoylcardiolipin (B. subtilis) + 0.00868943 Dianteisoheptadecanoylphosphatidylglycerol + 0.00868943 Anteisoheptadecanoylcardiolipin (B. subtilis) + 0.00868943 phosphatidylethanolamine dioctadecanoyl + 0.00868943 Dianteisoheptadecanoylphosphatidylethanolamine + 0.00868943 Diisoheptadecanoylphosphatidylethanolamine + 0.00189232 tcam + 0.00189232 Peptidoglycan polymer (n subunits) + 0.00189232 glycerol teichoic acid (n=45), linked, unsubstituted + 0.00189232 glycerol teichoic acid (n=45), linked, D-ala substituted + 0.00189232 glycerol teichoic acid (n=45), linked, glucose substituted + 0.00189232 Stearoyllipoteichoic acid (n=24), linked, unsubstituted + 0.00189232 Isoheptadecanoyllipoteichoic acid (n=24), linked, unsubstituted + 0.00189232 Anteisoheptadecanoyllipoteichoic acid (n=24), linked, unsubstituted + 0.00189232 Stearoyllipoteichoic acid (n=24), linked, glucose substituted + 0.00189232 Isoheptadecanoyllipoteichoic acid (n=24), linked, glucose substituted + 0.00189232 Anteisoheptadecanoyllipoteichoic acid (n=24), linked, glucose substituted + 0.00189232 Stearoyllipoteichoic acid (n=24), linked, N-acetyl-D-glucosamine + 0.00189232 Isoheptadecanoyllipoteichoic acid (n=24), linked, N-acetyl-D-glucosamine + 0.00189232 Anteisoheptadecanoyllipoteichoic acid (n=24), linked, N-acetyl-D-glucosamine + 0.00189232 Stearoyllipoteichoic acid (n=24), linked, D-alanine substituted + 0.00189232 Isoheptadecanoyllipoteichoic acid (n=24), linked, D-alanine substituted + 0.00189232 Anteisoheptadecanoyllipoteichoic acid (n=24), linked, D-alanine substituted => 0.285899 PPi + 41.2497 Phosphate + 41.257 H+ + 41.257 ADP + 0.00443444 Dimethylbenzimidazole + 0.00443444 apo-ACP + 0.00443444 Cobinamide + 0.00756929 Peptidoglycan polymer (n-1 subunits) + Biomass  (cytosol)

8. ATP:cobinamide Cobeta-adenosyltransferase (rxn05029_c0), EC 2.5.1.17
   ATP + Cobinamide <=> Triphosphate + Adenosyl cobinamide  (cytosol)

9. Adenosyl cobinamide kinase (rxn03536_c0), EC 2.7.1.156
   ATP + Adenosyl cobinamide => H+ + ADP + Adenosyl cobinamide phosphate  (cytosol)

10. Adenosyl cobinamide phosphate guanyltransferase (rxn03537_c0), EC 2.7.7.62
   GTP + Adenosyl cobinamide phosphate <=> PPi + Adenosylcobinamide-GDP  (cytosol)

11. CoA:apo-[acyl-carrier-protein] pantetheinephosphotransferase (rxn06023_c0), EC 2.7.8.7
   CoA + apo-ACP <=> H+ + Adenosine 3-5-bisphosphate + ACP  (cytosol)

12. Adenosine 3',5'-bisphosphate 3'-phosphohydrolase (rxn00137_c0), EC 3.1.3.7
   H2O + Adenosine 3-5-bisphosphate => Phosphate + AMP  (cytosol)

13. Teichoic acid (unsubstituted) export (rxn10194_c0), EC 7.5.2.4
   Peptidoglycan polymer (n-1 subunits) + Prenol-45n teichoic acid <=> H+ + Undecaprenylphosphate + glycerol teichoic acid (n=45), linked, unsubstituted  (cytosol)

14. UDP-N-acetyl-D-glucosamine:undecaprenyl-phosphate N-acetyl-D-glucosamine phosphotransferase (rxn08040_c0), EC 2.7.8.33
   UDP-N-acetylglucosamine + Undecaprenylphosphate <=> UMP + Undecaprenyl diphospho N-acetyl-glucosamine  (cytosol)

15. TECA4S (rxn10197_c0)
   H2O + 30 UDP-glucose + 30 UDP-N-acetyl-D-galactosamine <=> 30 H+ + 30 UDP + 30 UMP + tcam  (cytosol)

16. Uridine 5'-monophosphate phosphohydrolase (rxn00708_c0), EC 3.1.3.5
   H2O + UMP => Phosphate + Uridine  (cytosol)

17. UDP-N-acetyl-D-mannosamine:N-acetyl-beta-D-glucosaminyldiphosphoundecaprenol beta-1,4-N-acetylmannosaminyltransferase (rxn03852_c0), EC 2.4.1.187
   UDP-N-acetyl-D-mannosamine + Undecaprenyl diphospho N-acetyl-glucosamine <=> UDP + N-Acetyl-beta-D-mannosaminyl-1,4-N-acetyl-D- glucosaminyldiphosphoundecaprenol  (cytosol)

18. CDP-glycerol:poly(glycerophosphate) glycerophosphotransferase (rxn10192_c0), EC 2.7.8.12
   45 CDPglycerol + N-Acetyl-beta-D-mannosaminyl-1,4-N-acetyl-D- glucosaminyldiphosphoundecaprenol <=> 45 H+ + 45 CMP + Prenol-45n teichoic acid  (cytosol)

19. D-alanine-poly(phosphoribitol) ligase (rxn10191_c0), EC 6.1.1.13
   45 ATP + 45 D-Alanine + Prenol-45n teichoic acid => 45 PPi + 90 H+ + 45 AMP + Prenol-45n teichoic acid-alanine substituted  (cytosol)

20. Teichoic acid (D-alanine substituted) export (rxn10196_c0), EC 7.5.2.4
   Peptidoglycan polymer (n-1 subunits) + Prenol-45n teichoic acid-alanine substituted <=> H+ + Undecaprenylphosphate + glycerol teichoic acid (n=45), linked, D-ala substituted  (cytosol)

21. Teichoic acid (glucose substituted) export (rxn10195_c0), EC 7.5.2.4
   Peptidoglycan polymer (n-1 subunits) + Prenol-45n teichoic acid-glucose substituted <=> H+ + Undecaprenylphosphate + glycerol teichoic acid (n=45), linked, glucose substituted  (cytosol)

22. Poly(glycerol-phosphate) alpha-glucosyltransferase (rxn10193_c0), EC 2.4.1.52
   45 UDP-glucose + Prenol-45n teichoic acid <=> 45 UDP + Prenol-45n teichoic acid-glucose substituted  (cytosol)

23. Peptidoglycan subunit synthesis (rxn10199_c0)
   Undecaprenyl-diphospho-N-acetylmuramoyl--N-acetylglucosamine-L-ala-D-glu-meso-2-6-diaminopimeloyl-D-ala-D-ala + Peptidoglycan polymer (n-1 subunits) <=> Bactoprenyl diphosphate + Peptidoglycan polymer (n subunits)  (cytosol)

24. L-Glutamate:L-cysteine gamma-ligase (ADP-forming) (rxn00646_c0), EC 6.3.2.2
   ATP + L-Glutamate + L-Cysteine => Phosphate + H+ + ADP + gamma-Glutamylcysteine  (cytosol)

25. gamma-L-Glutamyl-L-cysteine:glycine ligase (ADP-forming) (rxn00351_c0), EC 6.3.2.3
   ATP + Glycine + gamma-Glutamylcysteine => Phosphate + H+ + ADP + GSH  (cytosol)

26. beta-alanine:2-oxoglutarate aminotransferase (rxn00657_c0), EC 2.6.1.120
   2-Oxoglutarate + beta-Alanine <=> L-Glutamate + 3-Oxopropanoate  (cytosol)

27. ABC-type manganese permease complex (rxn05149_c0), EC 3.6.3.35, 3.A.1.15.-, 7.2.2.c
   H2O [cytosol] + ATP [cytosol] + Mn2+ [extracellular space] => Phosphate [cytosol] + H+ [cytosol] + ADP [cytosol] + Mn2+ [cytosol]
   Genes: CP102280_1_12 or CP102280_1_2147

28. manganese transport in via proton antiport (rxn05618_c0), EC 2.A.55.-.-
   2 H+ [cytosol] + Mn2+ [extracellular space] <=> Mn2+ [cytosol] + 2 H+ [extracellular space]

29. ATP phosphohydrolase (polar-amino-acid-importing) (rxn05152_c0), EC 3.6.3.21
   H2O [cytosol] + ATP [cytosol] + L-Aspartate [extracellular space] => Phosphate [cytosol] + H+ [cytosol] + ADP [cytosol] + L-Aspartate [cytosol]
   Genes: CP102280_1_1185 or CP102280_1_2169 or CP102280_1_217 or CP102280_1_350 or CP102280_1_480 or CP102280_1_516

30. Aspartate-H+ symport (rxn05217_c0)
   L-Aspartate [extracellular space] + H+ [extracellular space] <=> H+ [cytosol] + L-Aspartate [cytosol]
   Genes: CP102280_1_1427 or CP102280_1_340 or CP102280_1_365

31. sulfate-transporting ATPase (rxn05153_c0), EC 3.6.3.25
   H2O [cytosol] + ATP [cytosol] + Sulfate [extracellular space] => Phosphate [cytosol] + H+ [cytosol] + ADP [cytosol] + Sulfate [cytosol]

32. sulfate transport in via proton symport (rxn05651_c0), EC 2.A.53.-.-
   Sulfate [extracellular space] + 2 H+ [extracellular space] <=> 2 H+ [cytosol] + Sulfate [cytosol]

33. sulfate transport via sodium symport (rxn12811_c0)
   Sulfate [extracellular space] + 2 Na+ [extracellular space] <=> Sulfate [cytosol] + 2 Na+ [cytosol]

34. ATP phosphohydrolase (polar-amino-acid-importing) (rxn05154_c0), EC 3.6.3.21, 3.A.1.3.-
   H2O [cytosol] + ATP [cytosol] + L-Arginine [extracellular space] => Phosphate [cytosol] + H+ [cytosol] + ADP [cytosol] + L-Arginine [cytosol]
   Genes: CP102280_1_1185 or CP102280_1_2169 or CP102280_1_217 or CP102280_1_350 or CP102280_1_480 or CP102280_1_516

35. ornithine transport via ABC system (rxn05156_c0), EC 3.6.3.21
   H2O [cytosol] + ATP [cytosol] + Ornithine [extracellular space] => Phosphate [cytosol] + H+ [cytosol] + ADP [cytosol] + Ornithine [cytosol]
   Genes: CP102280_1_1185 or CP102280_1_2169 or CP102280_1_217 or CP102280_1_350 or CP102280_1_480 or CP102280_1_516

36. L-ornithine carboxy-lyase (putrescine-forming) (rxn00470_c0), EC 4.1.1.17
   H+ + Ornithine => CO2 + Putrescine  (cytosol)

37. carboxyspermidine:NADP+ oxidoreductase (rxn15947_c0), EC 1.5.1.-, 1.5.1.43
   H+ + NADPH + Putrescine + L-Aspartate4-semialdehyde <=> H2O + NADP + (2S)-2-amino-5-[(3-aminopropyl)amino]pentanoate  (cytosol)

38. carboxyspermidine carboxy-lyase (spermidine-forming) (rxn15949_c0), EC 4.1.1.-, 4.1.1.96
   H+ + (2S)-2-amino-5-[(3-aminopropyl)amino]pentanoate => CO2 + Spermidine  (cytosol)

39. ATP phosphohydrolase (glycerol-3-phosphate-importing) (rxn05158_c0), EC 3.6.3.20, 7.6.2.j
   H2O [cytosol] + ATP [cytosol] + Glycerol-3-phosphate [extracellular space] => Phosphate [cytosol] + H+ [cytosol] + ADP [cytosol] + Glycerol-3-phosphate [cytosol]
   Genes: CP102280_1_2482 or CP102280_1_2579 or CP102280_1_2584 or CP102280_1_28

40. CTP:sn-glycerol-3-phosphate cytidylyltransferase (rxn00621_c0), EC 2.7.7.39
   CTP + Glycerol-3-phosphate <=> PPi + CDPglycerol  (cytosol)

41. stearoyl-lipoteichoic acid synthesis (n=24), linked, unsubstituted (rxn10291_c0), EC 2.7.8.12
   24 CDPglycerol + Diglucosyl-1,2 distearoylglycerol <=> 24 H+ + 24 CMP + Stearoyllipoteichoic acid (n=24), linked, unsubstituted  (cytosol)

42. stearoyl-lipoteichoic acid synthesis (n=24), linked, glucose substituted (rxn10300_c0), EC 2.4.1.52
   24 UDP-glucose + Stearoyllipoteichoic acid (n=24), linked, unsubstituted <=> 24 UDP + Stearoyllipoteichoic acid (n=24), linked, glucose substituted  (cytosol)

43. stearoyl-lipoteichoic acid synthesis (n=24), linked, N-acetylglucosamine substituted (rxn10309_c0), EC 2.7.8.-
   24 UDP-N-acetylglucosamine + Stearoyllipoteichoic acid (n=24), linked, unsubstituted <=> 24 UDP + Stearoyllipoteichoic acid (n=24), linked, N-acetyl-D-glucosamine  (cytosol)

44. stearoyl-lipoteichoic acid synthesis (n=24), unlinked, D-alanine substituted (rxn10318_c0)
   24 ATP + 24 D-Alanine + Stearoyllipoteichoic acid (n=24), linked, unsubstituted => 24 PPi + 48 H+ + 24 AMP + Stearoyllipoteichoic acid (n=24), linked, D-alanine substituted  (cytosol)

45. isoheptadecanoyl-lipoteichoic acid synthesis (n=24), linked, unsubstituted (rxn10292_c0), EC 2.7.8.12
   24 CDPglycerol + Diglucosyl-1,2 diisoheptadecanoylglycerol <=> 24 H+ + 24 CMP + Isoheptadecanoyllipoteichoic acid (n=24), linked, unsubstituted  (cytosol)

46. isoheptadecanoyl-lipoteichoic acid synthesis (n=24), linked, glucose substituted (rxn10301_c0), EC 2.4.1.52
   24 UDP-glucose + Isoheptadecanoyllipoteichoic acid (n=24), linked, unsubstituted <=> 24 UDP + Isoheptadecanoyllipoteichoic acid (n=24), linked, glucose substituted  (cytosol)

47. isoheptadecanoyl-lipoteichoic acid synthesis (n=24), linked, N-acetylglucosamine substituted (rxn10310_c0), EC 2.7.8.-
   24 UDP-N-acetylglucosamine + Isoheptadecanoyllipoteichoic acid (n=24), linked, unsubstituted <=> 24 UDP + Isoheptadecanoyllipoteichoic acid (n=24), linked, N-acetyl-D-glucosamine  (cytosol)

48. isoheptadecanoyl-lipoteichoic acid synthesis (n=24), unlinked, D-alanine substituted (rxn10319_c0)
   24 ATP + 24 D-Alanine + Isoheptadecanoyllipoteichoic acid (n=24), linked, unsubstituted => 24 PPi + 48 H+ + 24 AMP + Isoheptadecanoyllipoteichoic acid (n=24), linked, D-alanine substituted  (cytosol)

49. anteisoheptadecanoyl-lipoteichoic acid synthesis (n=24), linked, unsubstituted (rxn10293_c0), EC 2.7.8.12
   24 CDPglycerol + Diglucosyl-1,2 dianteisoheptadecanoylglycerol <=> 24 H+ + 24 CMP + Anteisoheptadecanoyllipoteichoic acid (n=24), linked, unsubstituted  (cytosol)

50. anteisoheptadecanoyl-lipoteichoic acid synthesis (n=24), linked, glucose substituted (rxn10302_c0), EC 2.4.1.52
   24 UDP-glucose + Anteisoheptadecanoyllipoteichoic acid (n=24), linked, unsubstituted <=> 24 UDP + Anteisoheptadecanoyllipoteichoic acid (n=24), linked, glucose substituted  (cytosol)

51. anteisoheptadecanoyl-lipoteichoic acid synthesis (n=24), linked, N-acetylglucosamine substituted (rxn10311_c0), EC 2.7.8.-
   24 UDP-N-acetylglucosamine + Anteisoheptadecanoyllipoteichoic acid (n=24), linked, unsubstituted <=> 24 UDP + Anteisoheptadecanoyllipoteichoic acid (n=24), linked, N-acetyl-D-glucosamine  (cytosol)

52. anteisoheptadecanoyl-lipoteichoic acid synthesis (n=24), unlinked, D-alanine substituted (rxn10320_c0)
   24 ATP + 24 D-Alanine + Anteisoheptadecanoyllipoteichoic acid (n=24), linked, unsubstituted => 24 PPi + 48 H+ + 24 AMP + Anteisoheptadecanoyllipoteichoic acid (n=24), linked, D-alanine substituted  (cytosol)

53. Phosphatidylglycerol synthase (n-C18:0) (rxn09113_c0), EC 2.7.8.5
   Glycerol-3-phosphate + CDP-1,2-dioctadecanoylglycerol => CMP + Phosphatidylglycerophosphate dioctadecanoyl  (cytosol)

54. phosphatidylglycerol phosphate phosphatase (n-C18:0) (rxn09106_c0), EC 3.1.3.27
   H2O + Phosphatidylglycerophosphate dioctadecanoyl => Phosphate + H+ + Phosphatidylglycerol dioctadecanoyl  (cytosol)

55. stearoyl-cardiolipin synthase (rxn10336_c0)
   2 Phosphatidylglycerol dioctadecanoyl <=> Glycerol + Stearoylcardiolipin (B. subtilis)  (cytosol)

56. isoheptadecanoyl-cardiolipin synthase (rxn10337_c0)
   2 Diisoheptadecanoylphosphatidylglycerol <=> Glycerol + Isoheptadecanoylcardiolipin (B. subtilis)  (cytosol)

57. anteisoheptadecanoyl-cardiolipin synthase (rxn10338_c0)
   2 Dianteisoheptadecanoylphosphatidylglycerol <=> Glycerol + Anteisoheptadecanoylcardiolipin (B. subtilis)  (cytosol)

58. acyl-CoA:sn-glycerol-3-phosphate 1-O-acyltransferase (rxn10204_c0), EC 2.3.1.15
   Glycerol-3-phosphate + strcoa => CoA + 1-octadecanoyl-sn-glycerol 3-phosphate  (cytosol)

59. 1-octadecanoyl-sn-glycerol 3-phosphate O-acyltransferase (n-C18:0) (rxn08088_c0), EC 2.3.1.51
   H+ + Octadecanoyl-ACP + 1-octadecanoyl-sn-glycerol 3-phosphate => ACP + 1,2-dioctadecanoyl-sn-glycerol 3-phosphate  (cytosol)

60. CDP-diacylglycerol synthetase (n-C18:0) (rxn08311_c0), EC 2.7.7.41
   CTP + 1,2-dioctadecanoyl-sn-glycerol 3-phosphate => PPi + H+ + CDP-1,2-dioctadecanoylglycerol  (cytosol)

61. Phosphatidylserine syntase (n-C18:0) (rxn09210_c0), EC 2.7.8.8
   L-Serine + CDP-1,2-dioctadecanoylglycerol => 2 H+ + CMP + phosphatidylserine dioctadecanoyl  (cytosol)

62. Phosphatidylserine decarboxylase (n-C18:0) (rxn09202_c0), EC 4.1.1.65
   2 H+ + phosphatidylserine dioctadecanoyl => CO2 + phosphatidylethanolamine dioctadecanoyl  (cytosol)

63. Phosphatidate phosphatase (n-C18:0) (rxn09067_c0), EC 3.1.3.4
   H2O + 1,2-dioctadecanoyl-sn-glycerol 3-phosphate => Phosphate + H+ + 1,2-Diacyl-sn-glycerol dioctadecanoyl  (cytosol)

64. stearoyl-UDP-glucosyltransferase (monoglucosyl) (rxn10282_c0)
   UDP-glucose + 1,2-Diacyl-sn-glycerol dioctadecanoyl <=> UDP + Monoglucosyl-1,2 distearoylglycerol  (cytosol)

65. stearoyl-UDP-glucosyltransferase (diglucosyl) (rxn10273_c0)
   UDP-glucose + Monoglucosyl-1,2 distearoylglycerol <=> UDP + Diglucosyl-1,2 distearoylglycerol  (cytosol)

66. isoheptadecanoyl-glycerol-3-phosphate O-acyltransferase (rxn10205_c0), EC 2.3.1.15
   Glycerol-3-phosphate + fa11coa => CoA + 1-isoheptadecanoyl-sn-glycerol 3-phosphate  (cytosol)

67. isoheptadecanoyl-1-acylglycerol-3-phosphate O-acyltransferase (rxn10214_c0), EC 2.3.1.51
   fa11coa + 1-isoheptadecanoyl-sn-glycerol 3-phosphate => H+ + CoA + 1,2-diisoheptadecanoyl-sn-glycerol 3-phosphate  (cytosol)

68. isoheptadecanoyl-phosphatidate cytidylyltransferase (rxn10220_c0), EC 2.7.7.41
   CTP + 1,2-diisoheptadecanoyl-sn-glycerol 3-phosphate <=> PPi + H+ + CDP-1,2-diisoheptadecanoylglycerol  (cytosol)

69. isoheptadecanoyl-CDPdiacylglycerol-serine O-phosphatidyltransferase (rxn10226_c0), EC 2.7.8.8
   L-Serine + CDP-1,2-diisoheptadecanoylglycerol => 2 H+ + CMP + Diisoheptadecanoylphosphatidylserine  (cytosol)

70. isoheptadecanoyl-phosphatidylserine decarboxylase (rxn10232_c0), EC 4.1.1.65
   2 H+ + Diisoheptadecanoylphosphatidylserine <=> CO2 + Diisoheptadecanoylphosphatidylethanolamine  (cytosol)

71. isoheptadecanoyl-CDPdiacylglycerol:sn-glycerol-3-phosphate 3-phosphatidyltransferase (rxn10259_c0), EC 2.7.8.5
   Glycerol-3-phosphate + CDP-1,2-diisoheptadecanoylglycerol <=> CMP + Diisoheptadecanoylphosphatidylglycerophosphate  (cytosol)

72. isoheptadecanoyl-Phosphatidylglycerophosphate phosphohydrolase (rxn10265_c0), EC 3.1.3.27
   H2O + Diisoheptadecanoylphosphatidylglycerophosphate => Phosphate + H+ + Diisoheptadecanoylphosphatidylglycerol  (cytosol)

73. isoheptadecanoyl-phosphatidic acid phosphatase (rxn10238_c0), EC 3.1.3.4
   H2O + 1,2-diisoheptadecanoyl-sn-glycerol 3-phosphate => Phosphate + H+ + 1,2-Diisoheptadecanoyl-sn-glycerol  (cytosol)

74. isoheptadecanoyl-UDP-glucosyltransferase (monoglucosyl) (rxn10283_c0)
   UDP-glucose + 1,2-Diisoheptadecanoyl-sn-glycerol <=> UDP + Monoglucosyl-1,2 diisoheptadecanoylglycerol  (cytosol)

75. isoheptadecanoyl-UDP-glucosyltransferase (diglucosyl) (rxn10274_c0)
   UDP-glucose + Monoglucosyl-1,2 diisoheptadecanoylglycerol <=> UDP + Diglucosyl-1,2 diisoheptadecanoylglycerol  (cytosol)

76. anteisoheptadecanoyl-glycerol-3-phosphate O-acyltransferase (rxn10206_c0), EC 2.3.1.15
   Glycerol-3-phosphate + fa12coa => CoA + 1-anteisoheptadecanoyl-sn-glycerol 3-phosphate  (cytosol)

77. anteisoheptadecanoyl-1-acylglycerol-3-phosphate O-acyltransferase (rxn10215_c0), EC 2.3.1.51
   fa12coa + 1-anteisoheptadecanoyl-sn-glycerol 3-phosphate => H+ + CoA + 1,2-dianteisoheptadecanoyl-sn-glycerol 3-phosphate  (cytosol)

78. anteisoheptadecanoyl-phosphatidate cytidylyltransferase (rxn10221_c0), EC 2.7.7.41
   CTP + 1,2-dianteisoheptadecanoyl-sn-glycerol 3-phosphate <=> PPi + H+ + CDP-1,2-dianteisoheptadecanoylglycerol  (cytosol)

79. anteisoheptadecanoyl-CDPdiacylglycerol-serine O-phosphatidyltransferase (rxn10227_c0), EC 2.7.8.8
   L-Serine + CDP-1,2-dianteisoheptadecanoylglycerol => 2 H+ + CMP + Dianteisoheptadecanoylphosphatidylserine  (cytosol)

80. anteisoheptadecanoyl-phosphatidylserine decarboxylase (rxn10233_c0), EC 4.1.1.65
   2 H+ + Dianteisoheptadecanoylphosphatidylserine <=> CO2 + Dianteisoheptadecanoylphosphatidylethanolamine  (cytosol)

81. anteisoheptadecanoyl-CDPdiacylglycerol:sn-glycerol-3-phosphate 3-phosphatidyltransferase (rxn10260_c0), EC 2.7.8.5
   Glycerol-3-phosphate + CDP-1,2-dianteisoheptadecanoylglycerol <=> CMP + Dianteisoheptadecanoylphosphatidylglycerophosphate  (cytosol)

82. anteisoheptadecanoyl-Phosphatidylglycerophosphate phosphohydrolase (rxn10266_c0), EC 3.1.3.27
   H2O + Dianteisoheptadecanoylphosphatidylglycerophosphate => Phosphate + H+ + Dianteisoheptadecanoylphosphatidylglycerol  (cytosol)

83. anteisoheptadecanoyl-phosphatidic acid phosphatase (rxn10239_c0), EC 3.1.3.4
   H2O + 1,2-dianteisoheptadecanoyl-sn-glycerol 3-phosphate => Phosphate + H+ + 1,2-Dianteisoheptadecanoyl-sn-glycerol  (cytosol)

84. anteisoheptadecanoyl-UDP-glucosyltransferase (monoglucosyl) (rxn10284_c0)
   UDP-glucose + 1,2-Dianteisoheptadecanoyl-sn-glycerol <=> UDP + Monoglucosyl-1,2 dianteisoheptadecanoylglycerol  (cytosol)

85. anteisoheptadecanoyl-UDP-glucosyltransferase (diglucosyl) (rxn10275_c0)
   UDP-glucose + Monoglucosyl-1,2 dianteisoheptadecanoylglycerol <=> UDP + Diglucosyl-1,2 dianteisoheptadecanoylglycerol  (cytosol)

86. sn-glycerol-3-phosphate phosphohydrolase (rxn00610_c0), EC 3.1.3.21
   H2O + Glycerol-3-phosphate => Phosphate + Glycerol  (cytosol)

87. D-galactose transport via ABC system (rxn05162_c0)
   H2O [cytosol] + ATP [cytosol] + Galactose [extracellular space] => Phosphate [cytosol] + H+ [cytosol] + ADP [cytosol] + Galactose [cytosol]
   Genes: CP102280_1_2030 or CP102280_1_2482 or CP102280_1_2584 or CP102280_1_316 or CP102280_1_317 or CP102280_1_552

88. D-galactose transport in via proton symport (rxn05566_c0)
   Galactose [extracellular space] + H+ [extracellular space] <=> H+ [cytosol] + Galactose [cytosol]

89. putrescine transport via ABC system (rxn05163_c0), EC 3.6.3.31
   H2O [cytosol] + ATP [cytosol] + Putrescine [extracellular space] => Phosphate [cytosol] + H+ [cytosol] + ADP [cytosol] + Putrescine [cytosol]
   Genes: CP102280_1_2482 or CP102280_1_2579 or CP102280_1_2584 or CP102280_1_28

90. ATP phosphohydrolase (polar-amino-acid-importing) (rxn05164_c0), EC 3.6.3.21
   H2O [cytosol] + ATP [cytosol] + L-Histidine [extracellular space] => Phosphate [cytosol] + H+ [cytosol] + ADP [cytosol] + L-Histidine [cytosol]

91. D-xylose transport via ABC system (rxn05167_c0)
   H2O [cytosol] + ATP [cytosol] + Xylose [extracellular space] => Phosphate [cytosol] + H+ [cytosol] + ADP [cytosol] + Xylose [cytosol]
   Genes: CP102280_1_2030 or CP102280_1_2482 or CP102280_1_2579 or CP102280_1_316 or CP102280_1_552

92. D-xylose transport in via proton symport (rxn05671_c0)
   Xylose [extracellular space] + H+ [extracellular space] <=> H+ [cytosol] + Xylose [cytosol]
   Genes: CP102280_1_116 or CP102280_1_117 or CP102280_1_2073 or CP102280_1_2131 or CP102280_1_363

93. nonpolar-amino-acid-transporting ATPase (rxn05168_c0), EC 3.6.3.22
   H2O [cytosol] + ATP [cytosol] + L-Valine [extracellular space] => Phosphate [cytosol] + H+ [cytosol] + ADP [cytosol] + L-Valine [cytosol]
   Genes: CP102280_1_1185 or CP102280_1_2169 or CP102280_1_217 or CP102280_1_350 or CP102280_1_480 or CP102280_1_516

94. L-arabinose transport via ABC system (rxn05173_c0)
   H2O [cytosol] + ATP [cytosol] + L-Arabinose [extracellular space] => Phosphate [cytosol] + H+ [cytosol] + ADP [cytosol] + L-Arabinose [cytosol]
   Genes: CP102280_1_2367 or CP102280_1_2368 or CP102280_1_2482 or CP102280_1_2579 or CP102280_1_28 or CP102280_1_316 or CP102280_1_552

95. spermidine transport via ABC system (rxn05175_c0), EC 3.6.3.31
   H2O [cytosol] + ATP [cytosol] + Spermidine [extracellular space] => Phosphate [cytosol] + H+ [cytosol] + ADP [cytosol] + Spermidine [cytosol]
   Genes: CP102280_1_2482 or CP102280_1_2579 or CP102280_1_2584 or CP102280_1_28

96. thiosulfate transport via ABC system (rxn05176_c0), EC 3.6.3.25, 7.3.2.d
   H2O [cytosol] + ATP [cytosol] + H2S2O3 [extracellular space] => Phosphate [cytosol] + H+ [cytosol] + ADP [cytosol] + H2S2O3 [cytosol]

97. thiamine transport via ABC system (rxn05177_c0), EC 7.6.2.p
   H2O [cytosol] + ATP [cytosol] + Thiamin [extracellular space] => Phosphate [cytosol] + H+ [cytosol] + ADP [cytosol] + Thiamin [cytosol]

98. ATP:thiamine diphosphotransferase (rxn00440_c0), EC 2.7.6.2
   ATP + Thiamin => H+ + TPP + AMP  (cytosol)

99. ATP phosphohydrolase (ferric-ion-transporting) (rxn05195_c0), EC 3.6.3.30, 7.2.2.e
   H2O [cytosol] + ATP [cytosol] + fe3 [extracellular space] => Phosphate [cytosol] + H+ [cytosol] + ADP [cytosol] + fe3 [cytosol]
   Genes: CP102280_1_1554 or CP102280_1_2482 or CP102280_1_384 or CP102280_1_534 or CP102280_1_540

100. Uracil permease (rxn05197_c0), EC 2.A.40.-.-
   H+ [extracellular space] + Uracil [extracellular space] <=> H+ [cytosol] + Uracil [cytosol]
   Genes: CP102280_1_2372

101. transport of uracil [extraorganism-cytosol](secondary symport) (rxn12368_c0)
   H+ [extracellular space] + Uracil [periplasm] <=> H+ [cytosol] + Uracil [cytosol]
   Genes: CP102280_1_2372

102. Transport of cytidine, extracellular (rxn05198_c0)
   H+ [extracellular space] + Cytidine [extracellular space] <=> H+ [cytosol] + Cytidine [cytosol]
   Genes: CP102280_1_2030 or CP102280_1_316 or CP102280_1_552

103. cytidine transport in via sodium symport (rxn10857_c0)
   Cytidine [extracellular space] + Na+ [extracellular space] <=> Cytidine [cytosol] + Na+ [cytosol]
   Genes: CP102280_1_2030 or CP102280_1_316 or CP102280_1_552

104. Xanthine ion-coupled transport (rxn05202_c0), EC 2.A.40.-.-
   H+ [extracellular space] + XAN [extracellular space] <=> H+ [cytosol] + XAN [cytosol]

105. transport of xanthine [extraorganism-cytosol](secondary symport) (rxn12440_c0)
   H+ [extracellular space] + XAN [periplasm] <=> H+ [cytosol] + XAN [cytosol]

106. Guanosine ion-coupled transport (rxn05204_c0)
   H+ [extracellular space] + Guanosine [extracellular space] <=> H+ [cytosol] + Guanosine [cytosol]
   Genes: CP102280_1_1770

107. transport of guanosine [extraorganism-cytosol](secondary symport) (rxn12427_c0)
   H+ [extracellular space] + Guanosine [periplasm] <=> H+ [cytosol] + Guanosine [cytosol]
   Genes: CP102280_1_1770

108. Na+/malate symporter (rxn05207_c0)
   L-Malate [extracellular space] + 2 Na+ [extracellular space] <=> L-Malate [cytosol] + 2 Na+ [cytosol]

109. Maltose permease MAL31 (rxn05605_c0), EC 2.A.56.-.-
   2 H+ [extracellular space] + L-Malate [extracellular space] <=> 2 H+ [cytosol] + L-Malate [cytosol]

110. transport of malate [extraorganism-cytosol](secondary symport) TDT family (rxn12446_c0)
   H+ [extracellular space] + L-Malate [periplasm] <=> H+ [cytosol] + L-Malate [cytosol]

111. phosphate Na+ symporter (rxn05210_c0)
   Phosphate [extracellular space] + 2 Na+ [extracellular space] <=> Phosphate [cytosol] + 2 Na+ [cytosol]

112. Alanine-Sodium symporter (rxn05215_c0)
   Na+ [extracellular space] + L-Alanine [extracellular space] <=> L-Alanine [cytosol] + Na+ [cytosol]
   Genes: CP102280_1_2041 or CP102280_1_220 or CP102280_1_563 or CP102280_1_635 or CP102280_1_670 or CP102280_1_681

113. L-alanine transport in via proton symport (rxn05496_c0)
   H+ [extracellular space] + L-Alanine [extracellular space] <=> H+ [cytosol] + L-Alanine [cytosol]
   Genes: CP102280_1_2041 or CP102280_1_220 or CP102280_1_563 or CP102280_1_635 or CP102280_1_670 or CP102280_1_681

114. Biotin ABC transporter (rxn05223_c0)
   H2O [cytosol] + ATP [cytosol] + BIOT [extracellular space] => Phosphate [cytosol] + H+ [cytosol] + ADP [cytosol] + BIOT [cytosol]

115. Inorganic phosphate transporter (rxn05312_c0), EC 2.A.20.-.-
   Phosphate [extracellular space] + 2 H+ [extracellular space] <=> Phosphate [cytosol] + 2 H+ [cytosol]

116. INSt2r (rxn05316_c0)
   H+ [extracellular space] + Inosine [extracellular space] <=> H+ [cytosol] + Inosine [cytosol]
   Genes: CP102280_1_2030 or CP102280_1_316 or CP102280_1_552

117. transport of inosine [extraorganism-cytosol](secondary symport) (rxn12445_c0)
   H+ [extracellular space] + Inosine [periplasm] <=> H+ [cytosol] + Inosine [cytosol]
   Genes: CP102280_1_2030 or CP102280_1_316 or CP102280_1_552

118. ADNt2r (rxn05318_c0)
   H+ [extracellular space] + Adenosine [extracellular space] <=> H+ [cytosol] + Adenosine [cytosol]
   Genes: CP102280_1_2030 or CP102280_1_316 or CP102280_1_552

119. transport of adenosine [extraorganism-cytosol](secondary symport) (rxn12381_c0)
   H+ [extracellular space] + Adenosine [periplasm] <=> H+ [cytosol] + Adenosine [cytosol]
   Genes: CP102280_1_2030 or CP102280_1_316 or CP102280_1_552

120. Ammonia transport via diffusion (rxn05466_c0)
   NH3 [extracellular space] <=> NH3 [cytosol]

121. N-Acetyl-D-glucosamine transport via PEP:Pyr PTS (rxn05485_c0)
   Phosphoenolpyruvate [cytosol] + N-Acetyl-D-glucosamine [extracellular space] => Pyruvate [cytosol] + N-Acetyl-D-glucosamine 6-phosphate [cytosol]
   Genes: CP102280_1_555

122. N-acetylneuraminate proton symport (rxn05487_c0)
   H+ [extracellular space] + Neu5Ac [extracellular space] <=> H+ [cytosol] + Neu5Ac [cytosol]
   Genes: CP102280_1_1931

123. cellobiose transport via PEP:Pyr PTS (rxn05518_c0)
   Phosphoenolpyruvate [cytosol] + CELB [extracellular space] => Pyruvate [cytosol] + cellobiose 6-phoshate [cytosol]
   Genes: CP102280_1_720

124. cytosine transport in via proton symport (rxn05527_c0)
   H+ [extracellular space] + Cytosine [extracellular space] <=> H+ [cytosol] + Cytosine [cytosol]
   Genes: CP102280_1_2417

125. transport of cytosine [extraorganism-cytosol](secondary symport) (rxn12428_c0)
   H+ [extracellular space] + Cytosine [periplasm] <=> H+ [cytosol] + Cytosine [cytosol]
   Genes: CP102280_1_2417

126. iron (II) transport via ABC system (rxn05555_c0)
   H2O [cytosol] + ATP [cytosol] + Fe2+ [extracellular space] => Phosphate [cytosol] + H+ [cytosol] + ADP [cytosol] + Fe2+ [cytosol]
   Genes: CP102280_1_1554 or CP102280_1_2482 or CP102280_1_384 or CP102280_1_534 or CP102280_1_540

127. protoheme ferro-lyase (protoporphyrin-forming) (rxn00224_c0), EC 4.98.1.1
   Fe2+ + Protoporphyrin <=> 2 H+ + Heme  (cytosol)

128. heme-transporting ATPase (rxn09115_c0), EC 3.6.3.41
   H2O [cytosol] + ATP [cytosol] + Heme [cytosol] => Phosphate [cytosol] + H+ [cytosol] + ADP [cytosol] + Heme [extracellular space]
   Genes: CP102280_1_1744

129. Heme transport via ABC system (rxn05148_c0)
   H2O [cytosol] + ATP [cytosol] + Heme [extracellular space] => Phosphate [cytosol] + H+ [cytosol] + ADP [cytosol] + Heme [cytosol]
   Genes: CP102280_1_1744

130. S-Adenosyl-L-methionine:uroporphyrin-III C-methyltransferase (rxn02056_c0), EC 4.99.1.4
   Fe2+ + Sirohydrochlorin => 2 H+ + Siroheme  (cytosol)

131. Transport of Fe2+ (rxn08473_c0)
   H+ [extracellular space] + Fe2+ [extracellular space] <=> H+ [cytosol] + Fe2+ [cytosol]

132. D-fructose transport via PEP:Pyr PTS (rxn05560_c0)
   Phosphoenolpyruvate [cytosol] + D-Fructose [extracellular space] => Pyruvate [cytosol] + D-fructose-1-phosphate [cytosol]
   Genes: CP102280_1_1771 or CP102280_1_297 or CP102280_1_501 or CP102280_1_588 or CP102280_1_720 or CP102280_1_84

133. D-glucosamine transport via PEP:Pyr PTS (rxn05569_c0)
   Phosphoenolpyruvate [cytosol] + GLUM [extracellular space] => Pyruvate [cytosol] + D-Glucosamine phosphate [cytosol]
   Genes: CP102280_1_297 or CP102280_1_555 or CP102280_1_588 or CP102280_1_720

134. glycine transport in/out via proton symport (rxn05582_c0), EC 2.A.3.1.-
   Glycine [extracellular space] + H+ [extracellular space] <=> H+ [cytosol] + Glycine [cytosol]
   Genes: CP102280_1_2041 or CP102280_1_220 or CP102280_1_563 or CP102280_1_635 or CP102280_1_670 or CP102280_1_681

135. glycine transport in via sodium symport (periplasm) (rxn08661_c0)
   Glycine [extracellular space] + Na+ [extracellular space] <=> Glycine [cytosol] + Na+ [cytosol]
   Genes: CP102280_1_2041 or CP102280_1_220 or CP102280_1_563 or CP102280_1_635 or CP102280_1_670 or CP102280_1_681

136. Succinyl-CoA:glycine C-succinyl-transferase(decarboxylating) (rxn00599_c0), EC 2.3.1.37
   H+ + Glycine + Succinyl-CoA => CO2 + CoA + 5-Aminolevulinate  (cytosol)

137. 5-aminolevulinate hydro-lyase (adding 5-aminolevulinate and cyclizing; porphobilinogen-forming) (rxn00029_c0), EC 4.2.1.24
   2 5-Aminolevulinate => 2 H2O + H+ + Porphobilinogen  (cytosol)

138. porphobilinogen:(4-[2-carboxyethyl]-3-[carboxymethyl]pyrrol-2-yl)methyltransferase (hydrolysing) (rxn00060_c0), EC 2.5.1.61, 4.3.1.8
   H2O + 4 Porphobilinogen => 4 NH3 + Hydroxymethylbilane  (cytosol)

139. Hydroxymethylbilane hydro-lyase(cyclizing) (rxn02264_c0), EC 4.2.1.75
   Hydroxymethylbilane <=> H2O + UroporphyrinogenIII  (cytosol)

140. S-Adenosyl-L-methionine:uroporphyrin-III C-methyltransferase (rxn02287_c0), EC 2.1.1.107
   2 S-Adenosyl-L-methionine + UroporphyrinogenIII <=> H+ + 2 S-Adenosyl-homocysteine + Precorrin 2  (cytosol)

141. S-Adenosyl-L-homocysteine homocysteinylribohydrolase (rxn00143_c0), EC 3.2.2.9
   H2O + S-Adenosyl-homocysteine <=> Adenine + S-Ribosylhomocysteine  (cytosol)

142. S-Adenosyl-L-methionine:glycine N-methyltransferase (rxn00270_c0), EC 2.1.1.20
   S-Adenosyl-L-methionine + Glycine <=> H+ + S-Adenosyl-homocysteine + Sarcosine  (cytosol)

143. sirohydrochlorin dehydrogenase (rxn13395_c0)
   NADP + Precorrin 2 <=> 2 H+ + NADPH + Sirohydrochlorin  (cytosol)

144. Uroporphyrinogen-III carboxy-lyase (rxn02288_c0), EC 4.1.1.37
   4 H+ + UroporphyrinogenIII => 4 CO2 + CoproporphyrinogenIII  (cytosol)

145. coproporphyrinogen-III:S-adenosyl-L-methionine oxidoreductase(decarboxylating) (rxn04704_c0), EC 1.3.98.3
   2 S-Adenosyl-L-methionine + CoproporphyrinogenIII => 2 CO2 + 2 L-Methionine + 2 5'-Deoxyadenosine + ProtoporphyrinogenIX  (cytosol)

146. L-methionine transport out via proton antiport (rxn05615_c0)
   L-Methionine [cytosol] + H+ [extracellular space] => H+ [cytosol] + L-Methionine [extracellular space]
   Genes: CP102280_1_2423

147. L-methionine reversible transport via proton symport (rxn09672_c0)
   H+ [extracellular space] + L-Methionine [extracellular space] <=> H+ [cytosol] + L-Methionine [cytosol]
   Genes: CP102280_1_2423

148. protoporphyrinogen oxidase (anaerobic) (rxn09180_c0), EC 1.3.3.4
   3 Fumarate + ProtoporphyrinogenIX => 3 Succinate + Protoporphyrin  (cytosol)

149. Transport of succinate, extracellular (rxn05654_c0), EC 2.A.56.-.-
   2 H+ [extracellular space] + Succinate [extracellular space] <=> 2 H+ [cytosol] + Succinate [cytosol]
   Genes: CP102280_1_340

150. succinate transport out via proton antiport (periplasm) (rxn09270_c0)
   Succinate [cytosol] + H+ [extracellular space] => H+ [cytosol] + Succinate [extracellular space]
   Genes: CP102280_1_340

151. protoporphyrinogen oxidase anaerobic (rxn13893_c0)
   3 Menaquinone 8 + ProtoporphyrinogenIX <=> 3 Menaquinol 8 + Protoporphyrin  (cytosol)

152. 5-deoxyadenosine phosphorylase (rxn39250_c0), EC 2.4.2.28
   Phosphate + 5'-Deoxyadenosine => Adenine + 5-Deoxyribose-1-phosphate  (cytosol)

153. S-methyl-5-thioribose-1-phosphate isomerase (rxn39251_c0)
   5-Deoxyribose-1-phosphate <=> 5-deoxy-D-ribulose-1-phosphate-c0  (cytosol)

154. 5-deoxyribulose-1-phosphate aldolase (rxn39252_c0), EC 4.1.2.62
   5-deoxy-D-ribulose-1-phosphate-c0 <=> Acetaldehyde + Glycerone-phosphate  (cytosol)

155. acetaldehyde transport via diffusion (extracellular to periplasm) (rxn08032_c0)
   Acetaldehyde [cytosol] <=> Acetaldehyde [extracellular space]

156. D-tagatose 1,6-bisphosphate D-glyceraldehyde-3-phosphate-lyase (glycerone-phosphate-forming) (rxn00787_c0), EC 4.1.2.40
   D-Tagatose 1,6-biphosphate <=> Glycerone-phosphate + Glyceraldehyde3-phosphate  (cytosol)

157. Sedoheptulose-7-phosphate:D-glyceraldehyde-3-phosphate glycolaldehyde transferase (rxn01200_c0), EC 2.2.1.1
   Glyceraldehyde3-phosphate + Sedoheptulose7-phosphate <=> ribose-5-phosphate + D-Xylulose5-phosphate  (cytosol)

158. ATP:D-ribose-5-phosphate diphosphotransferase (rxn00770_c0), EC 2.7.6.1
   ATP + ribose-5-phosphate => H+ + AMP + PRPP  (cytosol)

159. sulfide-dependent adenosine diphosphate thiazole synthase (rxn45535_c0), EC 2.4.2.59
   NAD + Glycine + H2S => 3 H2O + H+ + Nicotinamide + 2-carboxylate-4-methyl-5-beta-(ethyl adenosine 5-diphosphate) thiazole  (cytosol)